Fatty Acid Degradation in Bacillus subtilis subsp. subtilis str. 168
Subsystem of pl2_transposed_filled_constrained (YahyaFarooqi/AntiGEM), a genome-scale metabolic model of Bacillus subtilis subsp. subtilis str. 168. It holds 5 reactions and 9 genes.
The model file names no subsystems; reactions are grouped by the subsystem or pathway that their identifiers have in BiGG, VMH, KEGG or MetaCyc, so a group may be only a fragment of its pathway.

- H+ + Trans-Hex-2-enoyl-CoA + Nicotinamide adenine dinucleotide - reduced <=> Hexanoyl-CoA (n-C6:0CoA) + Nicotinamide adenine dinucleotide in the cytosol. Acyl-CoA dehydrogenase (hexanoyl-CoA) (EC 1.3.1.44), encoded by acdA [BSU37170] or mmgC [BSU24150].
- Crotonoyl-CoA + H+ + Nicotinamide adenine dinucleotide - reduced <=> Butanoyl-CoA + Nicotinamide adenine dinucleotide in the cytosol. Acyl-CoA dehydrogenase (butanoyl-CoA) (EC 1.3.1.44, 1.3.99.2, 1.3.1.9), encoded by fadE [BSU32820] or mmgC [BSU24150] or acdA [BSU37170] or ldeJ [BSU18260] or ydbM [BSU04520].
- Nicotinamide adenine dinucleotide + Octanoyl-CoA (n-C8:0CoA) <=> H+ + Nicotinamide adenine dinucleotide - reduced + Trans-Oct-2-enoyl-CoA in the cytosol. Acyl-CoA dehydrogenase (octanoyl-CoA) (EC 1.3.99.3), encoded by mmgC [BSU24150] or acdA [BSU37170].
- Nicotinamide adenine dinucleotide + Tetradecanoyl-CoA (n-C14:0CoA) <=> H+ + Nicotinamide adenine dinucleotide - reduced + Trans-Tetradec-2-enoyl-CoA in the cytosol. Acyl-CoA dehydrogenase (tetradecanoyl-CoA) (EC 1.3.99.3), encoded by acdA [BSU37170] or mmgC [BSU24150].
- ATP + Coenzyme A + Octadecanoate (n-C18:0) <=> AMP + Diphosphate + Stearyl CoA n C180CoA in the cytosol. Fatty acid  CoA ligase  octadecanoate (EC 6.2.1.3), encoded by lcfB [BSU10270] or yhfT [BSU10360] or ldeI [BSU18250] or lcfA [BSU28560].